DNA replication - Sagittula sp. P11
KEGG pathway sagu03030
Organism: Sagittula sp. P11 (Prokaryotes > Bacteria > Alphaproteobacteria > Sagittula)
The steps and any description are KEGG's general ones. This genome's genes are matched to them by orthology.
Class: Genetic Information Processing > Replication and repair

[Genes]
CDO87_10250: DNA polymerase III subunit epsilon [K02342; EC 2.7.7.7]
CDO87_17765: DNA polymerase III subunit epsilon [K02342; EC 2.7.7.7]
CDO87_13605: DNA polymerase III subunit alpha [K02337; EC 2.7.7.7]
CDO87_05660: DNA polymerase III subunit gamma/tau [K02343; EC 2.7.7.7]
CDO87_17355: DNA polymerase III subunit delta' [K02341; EC 2.7.7.7]
CDO87_13125: DNA polymerase III subunit delta [K02340; EC 2.7.7.7]
CDO87_01215: DNA polymerase III subunit chi [K02339; EC 2.7.7.7]
CDO87_10485: DNA polymerase III subunit beta [K02338; EC 2.7.7.7]
CDO87_00825: replicative DNA helicase [K02314; EC 5.6.2.3]
CDO87_03940: DNA primase [K02316; EC 2.7.7.101]
CDO87_19800: single-stranded DNA-binding protein [K03111]
CDO87_06375: ribonuclease HI [K03469; EC 3.1.26.4]
CDO87_11880: ribonuclease HII [K03470; EC 3.1.26.4]
CDO87_11150: DNA polymerase I [K02335; EC 2.7.7.7]
CDO87_19680: DNA ligase (NAD(+)) LigA [K01972; EC 6.5.1.2]
